Drug metabolism - cytochrome P450 in Nitratidesulfovibrio vulgaris RCH1
Subsystem of Desulfovibrio_3 (cgj-tang/MAMBO_MCMC_run), a genome-scale metabolic model of Nitratidesulfovibrio vulgaris RCH1. It holds 3 reactions and 3 genes.
The model file names no subsystems; reactions are grouped by the subsystem or pathway that their identifiers have in BiGG, VMH, KEGG or MetaCyc, so a group may be only a fragment of its pathway.

1. 4-hydroxy-5-phenyltetrahydro-1,3-oxazin-2-one:NAD+ oxidoreductase, EC 1.1.1.1
   NAD + 4-Hydroxy-5-phenyltetrahydro-1,3-oxazin-2-one ⇌ NADH + H+ + 5-Phenyl-1,3-oxazinane-2,4-dione  (cytosol_0)
   Genes: (fig|573059.4.peg.2815) or (fig|573059.4.peg.2334) or (fig|573059.4.peg.2344)

2. alcophosphamide:NAD+ oxidoreductase, EC 1.1.1.1
   NADH + H+ + Aldophosphamide ⇌ NAD + Alcophosphamide  (cytosol_0)
   Genes: (fig|573059.4.peg.2344) or (fig|573059.4.peg.2334) or (fig|573059.4.peg.2815)

3. 2-phenyl-1,3-propanediol monocarbamate:NAD+ oxidoreductase, EC 1.1.1.1
   NAD + 2-Phenyl-1,3-propanediol monocarbamate ⇌ NADH + H+ + 3-Carbamoyl-2-phenylpropionaldehyde  (cytosol_0)
   Genes: (fig|573059.4.peg.2815) or (fig|573059.4.peg.2334) or (fig|573059.4.peg.2344)

Genes: fig|573059.4.peg.2815, fig|573059.4.peg.2334, fig|573059.4.peg.2344